Butanoate metabolism in an organism or community that the file does not name
Subsystem of SRR9220004.asm1 (Gibbons-Lab/2021_microbiome_course_data), a genome-scale metabolic model of an organism or community that the file does not name. It holds 11 reactions and 9 genes.
The model file names no subsystems; reactions are grouped by the subsystem or pathway that their identifiers have in BiGG, VMH, KEGG or MetaCyc, so a group may be only a fragment of its pathway.

reaction | equation | compartment | EC | gene rule | PMID
AAAN | Acetaldehyde + Acetyl-CoA + H+ + NADH <=> S-acetoin + CoA + NAD+ | cytosol | - | k141_42_15 | -
Alcohol dehydrogenase (butanol) NADP depnedent | Butanol + NADP+ => Butanal + H+ + NADPH | cytosol | 1.1.1.-, 1.1.1.1, 1.1.1.188, 1.1.1.2, 1.1.1.21 | k141_18_380 | -
Butanol synthase | Butanal + H+ + NADH <=> 1-Butanol + NAD+ | cytosol | 1.1.1.- | k141_16_3 or k141_16_320 or k141_18_380 | -
Butanol synthase (NADPH) | Butanal + H+ + NADPH => 1-Butanol + NADP+ | cytosol | 1.1.1.-, 1.1.1.1, 1.1.1.188, 1.1.1.2, 1.1.1.21 | k141_10_69 or k141_18_380 | -
3-HYDROXYBUTYRATE-DEHYDROGENASE-RXN | (R)-3-Hydroxybutanoate + NAD+ <=> Acetoacetate + H+ + NADH | cytosol | 1.1.1.30 | k141_16_149 | -
BNOCA | Butanoyl-CoA + H+ + NADPH => Butanal + CoA + NADP+ | cytosol | - | k141_18_380 | -
Butyryl-coA reductase (NADH) | Butanoyl-CoA + H+ + NADH => Butanal + CoA + NAD+ | cytosol | 1.2.1.10, 1.2.1.57, 1.2.1.87 | k141_18_380 | -
R R  butanediol dehydrogenase | R R 2 3 Butanediol + NAD+ <=> R Acetoin + H+ + NADH | cytosol | 1.1.1.4 | k141_18_378 | -
Butyrate kinase | ATP + Butyrate (n-C4:0) <=> ADP + Butanoyl phosphate | cytosol | 2.7.2.7 | - | -
Phosphate butyryltransferase | Butanoyl-CoA + Phosphate <=> Butanoyl phosphate + CoA | cytosol | 2.3.1.19 | k141_16_83 | -
HCO3 equilibration reaction | CO2 + H2O <=> H+ + Bicarbonate | cytosol | 4.2.1.1 | k141_18_47 (can also be spontaneous) | -